Path2Models BMID000000142706: Reactions with no subsystem
Organism: Lactococcus lactis subsp. lactis (strain CV56)
15 reactions and 24 genes.

reaction | equation | compartment | EC | gene rule | PMID
succinate:acceptor oxidoreductase | AH2 + fumarate(2-) <=> succinate(2-) + an oxidized electron acceptor | intracellular | 1.3.99.1 | CVCAS_1096 | -
R02508 | H(+) + succinate(2-) + cystathionine <=> L-cysteine zwitterion + O-succinyl-L-homoserinate(1-) | intracellular | 2.5.1.48 | CVCAS_1917 | -
O3-acetyl-L-serine:thiosulfate 2-amino-2-carboxyethyltransferase (reducing, L-cysteine-forming) | H(+) + thioredoxin + trioxidosulfanidosulfate(1-) + O-acetyl-L-serine zwitterion <=> thioredoxin disulfide + acetate + L-cysteine zwitterion + HSO(3)(-) | intracellular | 2.5.1.47, 2.5.1.49, 4.2.99.8 | CVCAS_0449 or CVCAS_0746 or CVCAS_0070 | -
citrate oxaloacetate-lyase (forming acetate from the pro-S carboxymethyl group of citrate) | citrate <=> acetate + oxaloacetate | intracellular | 4.1.3.6 | CVCAS_0567 | -
Cystathionine L-homocysteine-lyase (deaminating) | H2O + cystathionine <=> homocysteine zwitterion + NH4(+) + pyruvate | intracellular | 4.4.1.8 | CVCAS_0745 or CVCAS_1916 | -
2-Acetolactate pyruvate-lyase (carboxylating) | pyruvate + 2-Hydroxyethyl-ThPP <=> H(+) + 2-acetyllactate + Thiamine diphosphate | intracellular | 2.2.1.6 | CVCAS_1159 or CVCAS_1190 or CVCAS_1191 | -
pyruvate:NAD+ 2-oxidoreductase (CoA-acetylating) | CoA + pyruvate + NAD(+) <=> NADH(2-) + CO(2) + acetyl-CoA(4-) | intracellular | 1.2.1.-, 1.2.1.51, 1.2.4.1, 1.8.1.4, 2.3.1.12 | CVCAS_0056 or CVCAS_0057 or CVCAS_0058 or CVCAS_0059 or CVCAS_0561 | -
Acetyl-CoA:carbon-dioxide ligase (ADP-forming) | acetyl-CoA(4-) + Carboxybiotin-carboxyl-carrier protein <=> malonyl-CoA(5-) + Holo-[carboxylase] | intracellular | 6.4.1.2 | CVCAS_0739 or CVCAS_0742 or CVCAS_0743 or CVCAS_0744 | -
biotin-carboxyl-carrier-protein:carbon-dioxide ligase (ADP-forming) | ATP + bicarbonate + Holo-[carboxylase] <=> Carboxybiotin-carboxyl-carrier protein + ADP + phosphate | intracellular | 6.3.4.14 | CVCAS_0742 or CVCAS_0739 or CVCAS_0743 or CVCAS_0744 | -
2-Oxoglutarate dehydrogenase complex | CoA + 2-oxoglutarate + NAD(+) <=> NADH(2-) + CO(2) + succinyl-CoA(5-) | intracellular | 1.2.1.52, 1.2.4.2, 1.8.1.4, 2.3.1.61 | CVCAS_0056 | -
2-oxoglutarate:[dihydrolipoyllysine-residue succinyltransferase]-lipoyllysine 2-oxidoreductase (decarboxylating, acceptor-succinylating) | 2 H(+) + 2-oxoglutarate + Enzyme N6-(lipoyl)lysine <=> CO(2) + [Dihydrolipoyllysine-residue succinyltransferase] S-succinyldihydrolipoyllysine | intracellular | 1.2.4.2 | CVCAS_0056 | -
RXN-13158.c | NAD(+) + (2R,3S)-3-isopropylmalate(2-) <=> NADH(2-) + CO(2) + 4-methyl-2-oxopentanoate | intracellular | 1.1.1.85 | CVCAS_1184 | -
citrate hydroxymutase | isocitrate(3-) <=> citrate | intracellular | 4.2.1.3 | CVCAS_0568 | -
3-isopropylmalate dehydratase | (2S)-2-isopropylmalate(2-) <=> (2R,3S)-3-isopropylmalate(2-) | intracellular | 4.2.1.33 | CVCAS_1186 or CVCAS_1187 | -
BIOMASS_REACTION | glycine + L-tyrosine zwitterion + L-aspartate(1-) + L-lysinium(1+) + L-threonine zwitterion + L-isoleucine zwitterion + L-leucine zwitterion + L-valine zwitterion + L-argininium(1+) + L-asparagine zwitterion + glutamate(1-) + L-glutamine zwitterion + L-proline + L-histidine zwitterion + L-alanine zwitterion + L-serine + L-cysteine zwitterion + L-methionine zwitterion + L-phenylalanine + L-tryptophan zwitterion + AMP + GMP(3-) + CMP + UMP(2-) + dAMP + dGMP(2-) + dCMP(2-) + dTMP + glycogen + ATP => ADP + phosphate + biomass | biomass | - | - | -